Gut microbiome atlas model msp_0157: Propanoate metabolism
Organism: Klebsiella aerogenes (metagenomic species pangenome msp_0157)
11 reactions.
The model file names no subsystems; reactions are grouped by the subsystem or pathway that their identifiers have in BiGG, VMH, KEGG or MetaCyc, so a group may be only a fragment of its pathway.

- CoA + Propionyladenylate => AMP + Propionyl-CoA in the cytosol. Propinol adenylate:CoA ligase (AMP-forming) (EC 6.2.1.1, 6.2.1.17), no gene assigned.
- Phosphate + H+ + Propionyl-CoA <=> CoA + Propionyl phosphate in the cytosol. acetyl-CoA:phosphate acetyltransferase (EC 2.3.1.8), no gene assigned.
- ADP + Propionyl phosphate => ATP + H+ + Propionate in the cytosol. ATP:acetate phosphotransferase (EC 2.7.2.1, 2.7.2.15), no gene assigned.
- Propionyl-CoA + Electron-transferring flavoprotein <=> Acrylyl-CoA + Reduced electron-transferring flavoprotein in the cytosol. Propanoyl-CoA:(acceptor) 2,3-oxidoreductase (EC 1.3.99.3), no gene assigned.
- Lactoyl-CoA <=> H2O + Acrylyl-CoA in the cytosol. Lactoyl-CoA hydro-lyase (EC 4.2.1.54), no gene assigned.
- Glycerone-phosphate => Phosphate + H+ + 2-Oxopropanal in the cytosol. Glycerone-phosphate phospho-lyase (EC 4.2.3.3), no gene assigned.
- NADPH + H+ + 2-Oxopropanal => NADP + Acetol in the cytosol. aldose reductase (methylglyoxal) (EC 1.1.1.-), no gene assigned.
- PPi + Propionyladenylate => ATP + H+ + Propionate in the cytosol. Propanoate:CoA ligase (AMP-forming) (EC 6.2.1.1, 6.2.1.17), no gene assigned.
- Acetate + Acetoacetyl-CoA <=> Acetyl-CoA + Acetoacetate in the cytosol. Acetoacetyl-CoA:acetate CoA-transferase (EC 2.8.3.8), no gene assigned.
- NADH + H+ + L-Lactaldehyde => NAD + 1,2-Propanediol in the cytosol. Propane-1,2-diol:NAD+ oxidoreductase (EC 1.1.1.77), no gene assigned.
- CoA + 2-Oxobutyrate => Formate + Propionyl-CoA in the cytosol. Acetyl-CoA:formate C-acetyltransferase (EC 2.3.1.54), no gene assigned.